Purine and Pyrimidine Biosynthesis in an organism or community that the file does not name
Subsystem of TorientalisShintoku (maureencarey/paradigm), a genome-scale metabolic model of an organism or community that the file does not name. It holds 17 reactions and 16 genes.
The model file names no subsystems; reactions are grouped by the subsystem or pathway that their identifiers have in BiGG, VMH, KEGG or MetaCyc, so a group may be only a fragment of its pathway.

- 3 5 Cyclic CMP + H2O => CMP + H+ in the cytosol. 3  5  cyclic nucleotide phosphodiesterase, encoded by TOT_010000619-t26_1-p1.
- L-Aspartate + Carbamoyl phosphate => N-Carbamoyl-L-aspartate + H+ + Phosphate in the cytosol. Aspartate carbamoyltransferase (EC 2.1.3.2), encoded by TOT_010001257-t26_1-p1 or TOT_030000951-t26_1-p1.
- ATP + L-Glutamine + H2O + UTP => ADP + CTP + L-Glutamate + 2 H+ + Phosphate in the cytosol. CTP synthase (glutamine) (EC 6.3.4.2), encoded by TOT_020001015-t26_1-p1.
- (S)-Dihydroorotate + Ubiquinone-8 => Orotate + Ubiquinol-8 in the cytosol. Dihydoorotic acid dehydrogenase (quinone8), encoded by TOT_020000157-t26_1-p1.
- 3 5 Cyclic IMP + H2O => H+ + IMP in the cytosol. 3  5  cyclic nucleotide phosphodiesterase, encoded by TOT_010000619-t26_1-p1.
- H2O + IMP + NAD+ => H+ + NADH + Xanthosine 5'-phosphate in the cytosol. IMP dehydrogenase (EC 1.1.1.205), encoded by TOT_010000329-t26_1-p1 or TOT_030000630-t26_1-p1.
- ATP + L-Glutamine + H2O + Xanthosine 5'-phosphate => AMP + L-Glutamate + GMP + 2 H+ + Diphosphate in the cytosol. GMP synthase (EC 6.3.5.2), encoded by TOT_010000811-t26_1-p1.
- GMP + 2 H+ + NADPH => IMP + NADP+ + Ammonium in the cytosol. GMP reductase (EC 1.7.1.7), encoded by TOT_010000329-t26_1-p1.
- L-Aspartate + GTP + IMP => N6-(1,2-Dicarboxyethyl)-AMP + GDP + 2 H+ + Phosphate in the cytosol. Adenylosuccinate synthase (EC 6.3.4.4), encoded by TOT_040000986-t26_1-p1.
- N6-(1,2-Dicarboxyethyl)-AMP => AMP + Fumarate in the cytosol. Adenylsuccinate lyase (EC 4.3.2.2), encoded by TOT_030000900-t26_1-p1.
- DATP + GMP => DADP + GDP in the cytosol. Guanylate kinase  GMPdATP (EC 2.7.4.8), encoded by TOT_020000566-t26_1-p1.
- (S)-2-[5-Amino-1-(5-phospho-D-ribosyl)imidazole-4-carboxamido]succinate => 5-Amino-1-(5-Phospho-D-ribosyl)imidazole-4-carboxamide + Fumarate in the cytosol. Adenylosuccinate lyase (EC 4.3.2.2), encoded by TOT_030000900-t26_1-p1.
- (S)-Dihydroorotate + Menaquinone 8 => Menaquinol 8 + Orotate in the cytosol. Dihydroorotic acid (menaquinone-8), encoded by TOT_020000157-t26_1-p1.
- (S)-Dihydroorotate + H2O => N-Carbamoyl-L-aspartate + H+ in the cytosol. Dihydroorotase (EC 3.5.2.3), encoded by TOT_030000951-t26_1-p1 or TOT_040000058-t26_1-p1.
- Orotidine 5'-phosphate + Diphosphate => Orotate + 5-Phospho-alpha-D-ribose 1-diphosphate in the cytosol. Orotate phosphoribosyltransferase (EC 2.4.2.10), encoded by TOT_010001206-t26_1-p1.
- 3 5 Cyclic dAMP + H2O => DAMP + H+ in the cytosol. 3  5  cyclic nucleotide phosphodiesterase (EC 3.1.4.17), encoded by TOT_010000619-t26_1-p1.
- Alpha-D-Ribose 5-phosphate + Uracil => H2O + Pseudouridine 5 phosphate C9H11N2O9P in the cytosol. YUMP synthetase, encoded by TOT_010001041-t26_1-p1 or TOT_020000375-t26_1-p1 or TOT_020000495-t26_1-p1.

Genes: TOT_010000329-t26_1-p1, TOT_030000630-t26_1-p1, TOT_010000619-t26_1-p1, TOT_030000900-t26_1-p1, TOT_010001257-t26_1-p1, TOT_030000951-t26_1-p1, TOT_020001015-t26_1-p1, TOT_020000566-t26_1-p1, TOT_040000986-t26_1-p1, TOT_020000157-t26_1-p1, TOT_010000811-t26_1-p1, TOT_040000058-t26_1-p1, TOT_010001206-t26_1-p1, TOT_010001041-t26_1-p1, TOT_020000375-t26_1-p1, TOT_020000495-t26_1-p1